One subsystem of 1261062.4 (emmamglass/bacterialvaginosis_interactions), a genome-scale metabolic model of Gardnerella pickettii JCP8017A: 3 reactions and 3 genes.
The model file names no subsystems; reactions are grouped by the subsystem or pathway that their identifiers have in BiGG, VMH, KEGG or MetaCyc, so a group may be only a fragment of its pathway.
The model names genes by KEGG entries, such as gvh:HMPREF9231_0611. These are probably homologs, not this organism's own genes.

1. Complex_II, EC 1.3.5.1
   Succinate + Q <-> Fumarate + QH2  (cytosol)
   Genes: gvh:HMPREF9231_0611 or gvg:HMPREF0421_20564

2. Fumarate Hydratase, EC 4.2.1.2
   L-Malate <-> H2O + Fumarate  (cytosol)
   Genes: ccv:CCV52592_0433

3. Acetyl-Coa:Oxaloacetate C-Acetyltransferase [(Pro-S)-Carboxymethyl-Forming, Adp-Phosphorylating], EC 2.3.3.8
   ATP + CoA + Citrate <-> ADP + Phosphate + Acetyl-CoA + Oxaloacetate  (cytosol)

Subsystem: Citrate cycle (TCA cycle)